One subsystem of Lactobacillus sp. HMSC24D01 (Tjmoutinho/Lactobacillus), a genome-scale metabolic model of Lactobacillus sp. HMSC24D01: 3 reactions and 2 genes.
The model file names no subsystems; reactions are grouped by the subsystem or pathway that their identifiers have in BiGG, VMH, KEGG or MetaCyc, so a group may be only a fragment of its pathway.

- NAD + BDOH <=> NADH + H+ + ACTN in the cytosol. (R,R)-Butane-2,3-diol:NAD+ oxidoreductase (EC 1.1.1.4), encoded by 1581062_._3_._peg_._274.
- ACTN <=> (S)-Acetoin in the cytosol. (R)-Acetoin racemase (EC 5.1.2.4), encoded by 1581062_._3_._peg_._51.
- NAD + ACTN <=> NADH + H+ + DTYL in the cytosol. Acetoin:NAD+ oxidoreductase (EC 1.1.1.-, 1.1.1.304, 1.1.1.5), encoded by 1581062_._3_._peg_._274.

Subsystem: Butanoate metabolism